Organism: Saccharomyces cerevisiae S288C
Source: YMDB

Reactions of these enzymes among the pathway's metabolites
1. PA(16:0/16:1(11Z)) + Hydrogen Ion + Cytidine triphosphate => Pyrophosphate + CDP-DG(16:0/16:1(11Z)); enzyme: Phosphatidate cytidylyltransferase (CDS1), Phosphatidate cytidylyltransferase, mitochondrial (TAM41)
2. CDP-DG(16:0/16:1(11Z)) + Glycerol 3-phosphate => PGP(16:0/16:1(11Z)) + Hydrogen Ion + Cytidine monophosphate; enzyme: CDP-diacylglycerol--glycerol-3-phosphate 3-phosphatidyltransferase (PGS1)
3. PGP(16:0/16:1(11Z)) + Water => Phosphate + PG(16:0/16:1(11Z)); enzyme: Phosphatidylglycerophosphatase GEP4, mitochondrial (GEP4)
4. PG(16:0/16:1(11Z)) + CDP-DG(18:1(11Z)/20:1(11Z)) => Cytidine monophosphate + Hydrogen Ion + CL(16:0/16:1(11Z)/18:1(11Z)/20:1(11Z)); enzyme: Cardiolipin synthase (CRD1)
5. CL(16:0/16:1(11Z)/18:1(11Z)/20:1(11Z)) => 1-MLCL(0:0/16:0/16:0/16:0); enzyme: Cld1p (N1P9W4)
6. 2-MLCL(16:0/16:0/16:0/0:0) => CL(16:0/16:1(11Z)/18:1(11Z)/20:1(11Z)); enzyme: Taz1p (N1NWI7)

Proteins
Probable 1-acyl-sn-glycerol-3-phosphate acyltransferase (SLC1, YDL052C, P33333); Glycerol-3-phosphate O-acyltransferase 1 (GPT1, YBL011W, P32784); Glycerol-3-phosphate O-acyltransferase 2 (GPT2, YKR067W, P36148); Lysophospholipid acyltransferase (ALE1, YOR175C, Q08548); CDP-diacylglycerol--glycerol-3-phosphate 3-phosphatidyltransferase (PGS1, YCL004W, P25578); Phosphatidate cytidylyltransferase (CDS1, YBR029C, P38221); Cardiolipin synthase (CRD1, YDL142C, Q07560); Lipase 5 (TGL5, YOR081C, Q12043); Lipase 4 (TGL4, YKR089C, P36165); Phosphatidylglycerophosphatase GEP4, mitochondrial (GEP4, YHR100C, P38812); Taz1p (N1NWI7); Cld1p (N1P9W4); Mitochondrial distribution and morphology protein 35 (MDM35, YKL053C-A, O60200); Mitochondrial distribution and morphology protein 10 (MDM10, YAL010C, P18409); Maintenance of mitochondrial morphology protein 1 (MMM1, YLL006W, P41800); Mitochondrial distribution and morphology protein 34 (MDM34, YGL219C, P53083); Phosphatidate cytidylyltransferase, mitochondrial (TAM41, YGR046W, P53230); Protein UPS1, mitochondrial (UPS1, YLR193C, Q05776); Lysophosphatidic acid:oleoyl-CoA acyltransferase 1 (LOA1, YPR139C, Q06508); Mitochondrial distribution and morphology protein 12 (MDM12, YOL009C, Q92328)

Metabolites
Coenzyme A; Glycerol 3-phosphate; Pyrophosphate; LPA(16:0/0:0); Cytidine triphosphate; Palmityl-CoA; Dihydroxyacetone phosphate; Cytidine monophosphate; NADPH; NADP; hexadec-2-enoyl-CoA; palmitoyl-CoA; hydron; water; phosphate; PA(16:0/16:1(9Z)); CL(16:0/16:1(11Z)/18:1(11Z)/20:1(11Z)); 1-MLCL(0:0/16:0/16:0/16:0); 2-MLCL(16:0/16:0/16:0/0:0); CDP-DG(16:0/16:1(11Z)); CDP-DG(18:1(11Z)/20:1(11Z)); PA(16:0/16:1(11Z)); PGP(16:0/16:1(11Z)); PG(16:0/16:1(11Z)); Glycerone phosphate

Pathway: Cardiolipin Biosynthesis CL(16:0/16:1(11Z)/18:1(11Z)/20:1(11Z)) (PW012502)